Fructose and mannose metabolism - Tolypothrix sp. PCC 7712
KEGG pathway toz00051
Organism: Tolypothrix sp. PCC 7712 (Prokaryotes > Bacteria > Cyanobacteriota > Tolypothrix)
Projected from a reference pathway through KEGG orthologs, so not all of it need apply to this organism.
Class: Metabolism > Carbohydrate metabolism

## GDP-Man biosynthesis, Fru-6P => GDP-Man (module M01000, complete in this genome)
(1) D-Fructose 6-phosphate <=> D-Mannose 6-phosphate. D-Mannose 6-phosphate <=> D-Fructose 6-phosphate (R00772, EC 5.3.1.8). Catalysed by mannose-6-phosphate isomerase: HGR01_13905, HGR01_31410.
(2) D-Mannose 6-phosphate <=> D-Mannose 1-phosphate (R01818, EC 5.4.2.8). Catalysed by mannose-1-phosphate guanylyltransferase / phosphomannomutase: HGR01_03385.
(3) D-Mannose 1-phosphate => GDP-mannose. GTP + D-Mannose 1-phosphate <=> Diphosphate + GDP-mannose (R00885, EC 2.7.7.13). Catalysed by mannose-1-phosphate guanylyltransferase: HGR01_08515; mannose-1-phosphate guanylyltransferase: HGR01_10280; mannose-1-phosphate guanylyltransferase / phosphomannomutase: HGR01_03385.

## GDP-L-Fuc biosynthesis, GDP-Man => GDP-L-Fuc (module M01016, complete in this genome)
(1) GDP-mannose => GDP-4-dehydro-6-deoxy-D-mannose. GDP-mannose <=> GDP-4-dehydro-6-deoxy-D-mannose + H2O (R00888, EC 4.2.1.47). Catalysed by GDPmannose 4,6-dehydratase: gmd (HGR01_01670), HGR01_06180, HGR01_32660.
(2) GDP-4-dehydro-6-deoxy-D-mannose => GDP-L-fucose. GDP-L-fucose + NADP+ <=> GDP-4-dehydro-6-deoxy-D-mannose + NADPH + H+ (R05692, EC 1.1.1.271). Catalysed by GDP-L-fucose synthase: HGR01_01665.

## Further reactions
- D-Fructose => D-Fructose 6-phosphate. ATP + D-Fructose <=> ADP + D-Fructose 6-phosphate (R00760, EC 2.7.1.4). Catalysed by fructokinase: HGR01_12915.
- D-Fructose 6-phosphate => D-Fructose 1,6-bisphosphate. ATP + D-Fructose 6-phosphate <=> ADP + D-Fructose 1,6-bisphosphate (R00756, EC 2.7.1.11). Catalysed by ATP-dependent phosphofructokinase / diphosphate-dependent phosphofructokinase: HGR01_12000, HGR01_12860.
- D-Fructose 1,6-bisphosphate => D-Fructose 6-phosphate. D-Fructose 1,6-bisphosphate + H2O <=> D-Fructose 6-phosphate + Orthophosphate (R00762, EC 3.1.3.11). Catalysed by fructose-1,6-bisphosphatase I: fbp (HGR01_34055); fructose-1,6-bisphosphatase II / sedoheptulose-1,7-bisphosphatase: glpX (HGR01_34100).
- D-Fructose 6-phosphate <=> D-Fructose 1,6-bisphosphate. Diphosphate + D-Fructose 6-phosphate <=> Orthophosphate + D-Fructose 1,6-bisphosphate (R00764, EC 2.7.1.90). Catalysed by ATP-dependent phosphofructokinase / diphosphate-dependent phosphofructokinase: HGR01_12000, HGR01_12860.
- D-Fructose 1,6-bisphosphate <=> D-Glyceraldehyde 3-phosphate. D-Fructose 1,6-bisphosphate <=> Glycerone phosphate + D-Glyceraldehyde 3-phosphate (R01068, EC 4.1.2.13). Catalysed by fructose-bisphosphate aldolase, class II: fba (HGR01_21930); fructose-bisphosphate aldolase, class I: HGR01_13775.
- D-Glyceraldehyde 3-phosphate <=> Glycerone phosphate (R01015, EC 5.3.1.1). Catalysed by triosephosphate isomerase (TIM): HGR01_04030.
- D-Fructose 1-phosphate <=> Glycerone phosphate + D-Glyceraldehyde (R02568, EC 4.1.2.13). Catalysed by fructose-bisphosphate aldolase, class II: fba; fructose-bisphosphate aldolase, class I: HGR01_13775.
- D-Sorbitol <=> D-Fructose. D-Sorbitol + NAD+ <=> D-Fructose + NADH + H+ (R00875, EC 1.1.1.14). Catalysed by L-iditol 2-dehydrogenase: HGR01_27970, HGR01_30610.

## Modules complete in this genome
- GDP-L-Fuc biosynthesis, GDP-Man => GDP-L-Fuc (M01016)
- GDP-Man biosynthesis, Fru-6P => GDP-Man (M01000)
